iCTH665 (maranasgroup/iCTH669): Arginine and proline metabolism
Organism: an organism or community that the file does not name
23 reactions and 25 genes.
The model file names no subsystems; reactions are grouped by the subsystem or pathway that their identifiers have in BiGG, VMH, KEGG or MetaCyc, so a group may be only a fragment of its pathway.

1. Acetylornithine transaminase, EC 2.6.1.11
   N Acetylornithine c + 2 Oxoglutarate c <-> 2 Acetamido 5 oxopentanoate c + L Glutamate c  (cytosol)
   Genes: GenBank_acetylornithine_and_succinylornithine_aminotransferase_Clo1313_2558
   Rhea 18049, 18050, 18051, 18052; KEGG R02283; MetaNetX MNXR30610

2. N-acetyl-g-glutamyl-phosphate reductase, EC 1.2.1.38
   2 Acetamido 5 oxopentanoate c + NADP_c + Phosphate_c <-> n acetylglutamyl phosphate c + H plus c + NADPH_c  (cytosol)
   Genes: GenBank_N__acetyl__gamma__glutamyl__phosphate_reductase_Clo1313_2555
   Rhea 21588, 21589, 21590, 21591; KEGG R03443; MetaNetX MNXR571

3. Proline oxidase (NAD), EC 1.5.1.2
   1 Pyrroline 5 carboxylate c + 2 H plus c + NADH_c -> NAD_c + L Proline c  (cytosol)
   Genes: GenBank_pyrroline__5__carboxylate_reductase_Clo1313_1551
   KEGG R01248; MetaNetX MNXR4062

4. N4 AcetylaminobutanalNAD oxidoreductase, EC 1.2.1.3
   H2O_c + N4 Acetylaminobutanal c + NAD_c <-> 4 Acetamidobutanoate c + 2 H plus c + NADH_c  (cytosol)
   Genes: GenBank_Aldehyde_Dehydrogenase_Clo1313_2911
   KEGG R05050

5. Pyrroline-5-carboxylate reductase, EC 1.5.1.2
   1 Pyrroline 5 carboxylate c + 2 H plus c + NADPH_c -> NADP_c + L Proline c  (cytosol)
   Genes: GenBank_pyrroline__5__carboxylate_reductase_Clo1313_1551
   KEGG R01251; MetaNetX MNXR55820

6. Ornithine carbamoyltransferase, EC 2.1.3.3
   Carbamoylphosphate_c + Ornithine_c <-> Citrulline_c + H plus c + Phosphate_c  (cytosol)
   Genes: GenBank_ornithine_carbamoyltransferase_Clo1313_2561
   Rhea 19513, 19514, 19515, 19516; KEGG R01398; MetaNetX MNXR3940

7. Argininosuccinate synthase, EC 6.3.4.5
   L Aspartate c + ATP_c + Citrulline_c <-> AMP_c + L Argininosuccinate c + H plus c + PPi_c  (cytosol)
   Genes: GenBank_argininosuccinate_synthase_Clo1313_2054
   Rhea 10932, 10933, 10934, 10935; KEGG R01954; MetaNetX MNXR783

8. Argininosuccinate lyase, EC 4.3.2.1
   L Argininosuccinate c <-> L Arginine c + Fumarate_c  (cytosol)
   Genes: GenBank_argininosuccinate_lyase_Clo1313_2055
   Rhea 24020, 24021, 24022, 24023; KEGG R01086; MetaNetX MNXR782

9. Glutamate-5-semialdehyde dehydrogenase, EC 1.2.1.41
   L Glutamyl 5 phosphate c + H plus c + NADPH_c -> L Glutamate5 semialdehyde c + NADP_c + Phosphate_c  (cytosol)
   Genes: GenBank_gamma__glutamyl_phosphate_reductase_Clo1313_1967
   Rhea 19541, 19542, 19543, 19544; KEGG R03313; MetaNetX MNXR2454

10. L-glutamate 5-semialdehyde dehydratase (spontaneous)
   L Glutamate5 semialdehyde c <-> 1 Pyrroline 5 carboxylate c + H2O_c + H plus c  (cytosol)
   Rhea 28234, 28235, 28236, 28237; KEGG R03314; MetaNetX MNXR99897

11. Carbamoyl-phosphate synthase (glutamine-hydrolysing), EC 6.3.5.5
   2 ATP_c + CO2_c + L Glutamine c + 2 H2O_c -> 2 ADP_c + Carbamoylphosphate_c + L Glutamate c + 3 H plus c + Phosphate_c  (cytosol)
   Genes: GenBank_carbamoyl__phosphate_synthase,_small_subunit_Clo1313_1267 or GenBank_carbamoyl__phosphate_synthase,_large_subunit_Clo1313_1268 or GenBank_carbamoyl__phosphate_synthase,_small_subunit_Clo1313_2559 or GenBank_carbamoyl__phosphate_synthase,_large_subunit_Clo1313_2560
   Rhea 18633, 18634, 18635, 18636, 24654; KEGG R00575; MetaNetX MNXR33037

12. Glutamate 5-kinase, EC 2.7.2.11
   ATP_c + L Glutamate c -> ADP_c + L Glutamyl 5 phosphate c  (cytosol)
   Genes: GenBank_glutamate_5__kinase_Clo1313_2439
   Rhea 14877, 14878, 14879, 14880; KEGG R00239; MetaNetX MNXR32778

13. N-acetylglutamate synthase, EC 2.3.1.1
   Acetyl CoA c + L Glutamate c -> N Acetyl L glutamate c + CoA_c + H plus c  (cytosol)
   Genes: GenBank_arginine_biosynthesis_bifunctional_protein_ArgJ_Clo1313_2150
   Rhea 24292, 24293, 24294, 24295; KEGG R00259; MetaNetX MNXR30582

14. Acetylglutamate kinase, EC 2.7.2.8
   N Acetyl L glutamate c + ATP_c -> n acetylglutamyl phosphate c + ADP_c  (cytosol)
   Genes: GenBank_acetylglutamate_kinase_Clo1313_2556
   Rhea 14629, 14630, 14631, 14632; KEGG R02649; MetaNetX MNXR382

15. Adenosylmethionine decarboxylase, EC 4.1.1.50
   S Adenosyl L methionine c + H plus c -> S Adenosylmethioninamine c + CO2_c  (cytosol)
   Genes: GenBank_S__adenosylmethionine_decarboxylase_proenzyme_Clo1313_1509
   Rhea 15981, 15982, 15983, 15984; KEGG R00178; MetaNetX MNXR484

16. Spermidine synthase, EC 2.5.1.16
   S Adenosylmethioninamine c + Putrescine_c -> 5 Methylthioadenosine c + H plus c + Spermidine_c  (cytosol)
   Genes: GenBank_spermidine_synthase_Clo1313_1530
   Rhea 12721, 12722, 12723, 12724; KEGG R01920; MetaNetX MNXR4892

17. 5  methylthioadenosine phosphorylase, EC 2.4.2.28
   5 Methylthioadenosine c + Phosphate_c <-> methylthioribose 1 phosphate c + Adenine_c  (cytosol)
   Genes: GenBank_protein_of_unknown_function_DUF152_Clo1313_1306 or GenBank_methylthioadenosine_phosphorylase_Clo1313_1606
   Rhea 11852, 11853, 11854, 11855; KEGG R01402; MetaNetX MNXR3639

18. 5-methylthioribose-1-phosphate isomerase, EC 5.3.1.23
   methylthioribose 1 phosphate c <-> methylthioribulose 1 phosphate c  (cytosol)
   Genes: GenBank_translation_initiation_factor,_aIF__2BI_family_Clo1313_1607
   Rhea 19989, 19990, 19991, 19992; KEGG R04420; MetaNetX MNXR3650

19. Ornithine Decarboxylase, EC 4.1.1.17
   H plus c + Ornithine_c -> CO2_c + Putrescine_c  (cytosol)
   KEGG R00670

20. Aminopropylcadaverine synthase, EC 2.5.1.16
   Cadaverine_c + S Adenosylmethioninamine c -> 5 Methylthioadenosine c + H plus c + N-3-aminopropyl-1,5-diaminopentane  (cytosol)
   Genes: GenBank_spermidine_synthase_Clo1313_1530
   Rhea 33387, 33388, 33389, 33390; KEGG R08359; MetaNetX MNXR60752

21. L erythro 4 Hydroxyglutamate2 oxoglutarate aminotransferase, EC 2.6.1.1, 2.6.1.23
   4 Hydroxy L glutamate c + 2 Oxoglutarate c <-> 4 Hydroxy 2 oxoglutarate c + L Glutamate c  (cytosol)
   Genes: GenBank_aminotransferase_class_I_and_II_Clo1313_1467 or GenBank_aminotransferase_class_I_and_II_Clo1313_1657
   Rhea 31235, 31236, 31237, 31238; KEGG R05052; MetaNetX MNXR59766

22. D-4-Hydroxy-2-oxoglutarate glyoxylate-lyase, EC 4.1.1.3, 4.1.2.14, 4.1.3.16
   4 Hydroxy 2 oxoglutarate c <-> Glyoxalate_c + Pyruvate_c  (cytosol)
   Genes: GenBank_Conserved_carboxylase_region_Clo1313_1523 or GenBank_sodium_ion__translocating_decarboxylase,_beta_subunit_Clo1313_1712
   Rhea 30687, 30688, 30689, 30690; KEGG R00471; MetaNetX MNXR56317

23. Agmatinase, EC 3.5.3.11
   Agmatine_c + H2O_c -> Putrescine_c + Urea_c  (cytosol)
   Genes: GenBank_agmatinase_Clo1313_1529
   Rhea 13929, 13930, 13931, 13932; KEGG R01157; MetaNetX MNXR558

Genes: GenBank_glutamate_5__kinase_Clo1313_2439, GenBank_arginine_biosynthesis_bifunctional_protein_ArgJ_Clo1313_2150, GenBank_Conserved_carboxylase_region_Clo1313_1523, GenBank_sodium_ion__translocating_decarboxylase,_beta_subunit_Clo1313_1712, GenBank_carbamoyl__phosphate_synthase,_small_subunit_Clo1313_1267, GenBank_carbamoyl__phosphate_synthase,_large_subunit_Clo1313_1268, GenBank_carbamoyl__phosphate_synthase,_small_subunit_Clo1313_2559, GenBank_carbamoyl__phosphate_synthase,_large_subunit_Clo1313_2560, GenBank_argininosuccinate_lyase_Clo1313_2055, GenBank_agmatinase_Clo1313_1529, GenBank_pyrroline__5__carboxylate_reductase_Clo1313_1551, GenBank_ornithine_carbamoyltransferase_Clo1313_2561, GenBank_protein_of_unknown_function_DUF152_Clo1313_1306, GenBank_methylthioadenosine_phosphorylase_Clo1313_1606, GenBank_spermidine_synthase_Clo1313_1530, GenBank_argininosuccinate_synthase_Clo1313_2054, GenBank_acetylornithine_and_succinylornithine_aminotransferase_Clo1313_2558, GenBank_acetylglutamate_kinase_Clo1313_2556, GenBank_gamma__glutamyl_phosphate_reductase_Clo1313_1967, GenBank_N__acetyl__gamma__glutamyl__phosphate_reductase_Clo1313_2555, GenBank_translation_initiation_factor,_aIF__2BI_family_Clo1313_1607, GenBank_Aldehyde_Dehydrogenase_Clo1313_2911, GenBank_aminotransferase_class_I_and_II_Clo1313_1467, GenBank_aminotransferase_class_I_and_II_Clo1313_1657, GenBank_S__adenosylmethionine_decarboxylase_proenzyme_Clo1313_1509